Organism: Homo sapiens
Category: Metabolic

Summary
A triglyceride (TG, triacylglycerol, TAG, or triacylglyceride) is an ester derived from glycerol and three fatty acids. Triglycerides are the main constituents of body fat in humans and other animals, as well as vegetable fat. They are also present in the blood to enable the bidirectional transference of adipose fat and blood glucose from the liver, and are a major component of human skin oils. (Wikipedia) De novo biosynthesis of triglycerides is also known as the phosphatidic acid pathway, and it is mainly associated with the liver and adipose tissue. All membrane-localized enzymes are coloured dark green in the image. First, dihydroxyacetone phosphate (or glycerone phosphate) from glycolysis is used by the cytosolic enzyme glycerol-3-phosphate dehydrogenase [NAD(+)] to synthesize sn-glycerol 3-phosphate. Second, the mitochondrial outer membrane enzyme glycerol-3-phosphate acyltransferase esterifies an acyl-group to the sn-1 position of sn-glycerol 3-phosphate to form 1-acyl-sn-glycerol 3-phosphate (lysophosphatidic acid or LPA). The next three steps are localized to the endoplasmic reticulum membrane. The enzyme 1-acyl-sn-glycerol-3-phosphate acyltransferase converts LPA into phosphatidic acid (1,2-diacyl-sn-glycerol 3-phosphate) by esterifying an acyl-group to the sn-2 position of the glycerol backbone. Next, magnesium-dependent phosphatidate phosphatase catalyzes the conversion of phosphatidic acid into diacylglycerol. Last, the enzyme diacylglycerol O-acyltransferase synthesizes triacylglycerol from diacylglycerol and a fatty acyl-CoA.

Proteins
Glycerol-3-phosphate acyltransferase 1, mitochondrial (GPAM, Q9HCL2); Glycerol-3-phosphate dehydrogenase [NAD(+)], cytoplasmic (GPD1, P21695); 1-acyl-sn-glycerol-3-phosphate acyltransferase alpha (AGPAT1, Q99943); Diacylglycerol O-acyltransferase 1 (DGAT1, O75907); Phosphatidate phosphatase LPIN1 (LPIN1, Q14693)

Metabolites
Coenzyme A; DG(15:0/22:2(13Z,16Z)/0:0); Dihydroxyacetone phosphate; Docosadienoyl-CoA; Glycerol 3-phosphate; Hydrogen Ion; LPA(15:0/0:0); NAD; NADH; PA(15:0/22:2(13Z,16Z)); Pentadecanoyl-CoA; Phosphate; TG(15:0/22:2(13Z,16Z)/15:0); Water

Reactions and transport
1. NADH + Dihydroxyacetone phosphate + Hydrogen Ion => NAD + Glycerol 3-phosphate; enzyme: Glycerol-3-phosphate dehydrogenase [NAD(+)], cytoplasmic (GPD1)
2. Pentadecanoyl-CoA + Glycerol 3-phosphate => Coenzyme A + LPA(15:0/0:0); enzyme: Glycerol-3-phosphate acyltransferase 1, mitochondrial (GPAM)
3. LPA(15:0/0:0) + Docosadienoyl-CoA => Coenzyme A + PA(15:0/22:2(13Z,16Z)); enzyme: 1-acyl-sn-glycerol-3-phosphate acyltransferase alpha (AGPAT1)
4. Water + PA(15:0/22:2(13Z,16Z)) => DG(15:0/22:2(13Z,16Z)/0:0) + Phosphate; enzyme: Phosphatidate phosphatase LPIN1 (LPIN1)
5. Pentadecanoyl-CoA + DG(15:0/22:2(13Z,16Z)/0:0) => Coenzyme A + TG(15:0/22:2(13Z,16Z)/15:0); enzyme: Diacylglycerol O-acyltransferase 1 (DGAT1)

Linked pathways
Glycolysis via Dihydroxyacetone phosphate

References
PMID 18238778, PMID 21873652, PMID 16214399, PMID 8944226, PMID 24549054, PMID 7772607, PMID 14702039, PMID 17974005

Pathway: De Novo Triacylglycerol Biosynthesis TG(15:0/22:2(13Z,16Z)/15:0) (SMP0017380, PW018255)